One subsystem of Path2Models BMID000000140807, a genome-scale metabolic model of Staphylococcus aureus (strain N315): 1 reaction and 6 genes.
The model assigns no subsystems; reactions are grouped by the KEGG pathway of their KEGG reaction, so a group may be only a fragment of its pathway. Arrows are two-way because the pipeline did not curate directions.

1. Acetyl-CoA:carbon-dioxide ligase (ADP-forming), EC 6.4.1.2
   H(+) + malonyl-CoA(5-) + ADP + phosphate <=> acetyl-CoA(4-) + ATP + bicarbonate  (intracellular)
   Genes: SA1357 or SA1358 or SA1434 or SA1435 or SA1522 or SA1523

Subsystem: Aflatoxin biosynthesis